# ABC transporters - Klebsiella michiganensis RC10
KEGG pathway kmi02010
Organism: Klebsiella michiganensis RC10 (Prokaryotes > Bacteria > Enterobacteria > Klebsiella)
Derived from the reference map by orthology, which does not show that the pathway is active here.
Class: Environmental Information Processing > Membrane transport

Interactions and regulation (reference wiring, genes placed by orthology)
- Sulfate/Thiosulfate is linked to the complex of VW41_16280 [cysA] + cysW + VW41_16290 [cysU] + VW41_16295 [cysP] (relation type not given).
- Orthophosphate is linked to the complex of VW41_23495 [pstB] + pstA + pstC + VW41_23510 [pstS] (relation type not given).
- Molybdate/Tungstate is linked to the complex of VW41_16860 [wtpB] + VW41_16865 [wtpA] (relation type not given).
- L-Lysine/L-Arginine/L-Ornithine is linked to the complex of VW41_09630 [argT]/VW41_15775 [argT] + VW41_15765 [hisQ] + VW41_15760 [hisM] + VW41_15755 [hisP] (relation type not given).
- L-Glutamine is linked to the complex of glnQ + glnP + glnH (relation type not given).
- Orthophosphoric monoester is linked to the complex of VW41_20350 [phnC] + VW41_20360 [phnE]/VW41_20365 [phnE] + VW41_20355 [phnD] (relation type not given).
- L-Histidine is linked to the complex of VW41_15755 [hisP] + VW41_15765 [hisQ] + VW41_15760 [hisM] + VW41_15770 [hisJ] (relation type not given).
- Lipopolysaccharide is linked to the complex of VW41_14645 [wzt] + VW41_14650 [wzm] (relation type not given).
- Taurine is linked to the complex of tauB + VW41_20555 [tauC] + tauA (relation type not given).
- Alkanesulfonate is linked to the complex of ssuB + ssuC + VW41_07335 [ssuA] (relation type not given).
- 4-Amino-5-hydroxymethyl-2-methylpyrimidine/N-Formyl-4-amino-5-aminomethyl-2-methylpyrimidine is linked to the complex of VW41_14270 [thiZ] + VW41_14275 [thiX] + VW41_14280 [thiY] (relation type not given).
- L-Arginine is linked to the complex of VW41_07000 [artP] + VW41_06990 [artQ] + artM + VW41_06995 [artI] + VW41_06980 [artJ] (relation type not given).
- L-Glutamate/L-Aspartate is linked to the complex of artP + VW41_05755 [gltJ] + VW41_05750 [gltK] (relation type not given).
- Spermidine/Putrescine is linked to the complex of potA + potB + potC + potD (relation type not given).
- Thiamine is linked to the complex of thiQ + thiP + tbpA (relation type not given).
- Fe3+ is linked to the complex of VW41_08455 [afuC]/VW41_07385 [afuC] + VW41_08450 [afuB]/VW41_07390 [afuB] + VW41_08445 [afuA]/VW41_07395 [afuA] (relation type not given).
- Molybdate is linked to the complex of VW41_06130 [modF] + modC + modB + modA/VW41_00870 [modA] (relation type not given).
- L-Cystine is linked to the complex of VW41_13620 [tcyC] + VW41_13625 [tcyB] + VW41_13635 [tcyA] (relation type not given).
- L-Amino acid is linked to the complex of VW41_21505 [aapP] + VW41_21500 [aapM] + VW41_21495 [aapQ] + VW41_21490 [aapJ] (relation type not given).
- Lipoprotein is linked to the complex of lolD + VW41_08375 [lolC_E_F]/VW41_08385 [lolC_E_F] (relation type not given).
- Putrescine is linked to the complex of VW41_06965 [potI] + potG + VW41_06950 [potF] + VW41_06960 [potH] (relation type not given).
- Lipopolysaccharide is linked to the complex of VW41_21225 [lptB] + VW41_20810 [lptG] + VW41_20815 [lptF] (relation type not given).
- Heme is linked to the complex of VW41_06735 [ccmA] + VW41_06740 [ccmB] + VW41_06745 [ccmC] (relation type not given).
- Maltose/Maltodextrin is linked to the complex of VW41_00705 [malK] + malG + malF + malE (relation type not given).
- Betaine/Choline/L-Proline is linked to the complex of VW41_18675 [proW] + proX (relation type not given).
- Betaine/Choline/L-Proline is linked to the complex of VW41_12805 [opuA] group (VW41_12805 [opuA], VW41_17020 [opuA], VW41_10160 [opuA], VW41_06420 [opuA]) + VW41_12795 [opuBD] group (VW41_12795 [opuBD], VW41_12800 [opuBD], VW41_17010 [opuBD], VW41_17015 [opuBD], VW41_10170 [opuBD], VW41_10180 [opuBD], VW41_06415 [opuBD], VW41_06425 [opuBD]) + VW41_12790 [opuC] group (VW41_12790 [opuC], VW41_17005 [opuC], VW41_10175 [opuC], VW41_06410 [opuC]) (relation type not given).
- Galactose oligosaccharide/Cyclomaltodextrin/Maltodextrin is linked to VW41_00705 [malK] (relation type not given).
- L-Valine/L-Leucine/L-Isoleucine is linked to the complex of livF + livG + livM + VW41_22280 [livH] + VW41_22285 [livK]/VW41_22295 [livK] (relation type not given).
- Mannitol/D-Sorbitol is linked to VW41_00705 [malK] (relation type not given).
- D-Methionine is linked to the complex of metN/VW41_09850 [metN]/VW41_16555 [metN] + VW41_09845 [metI] group (VW41_09845 [metI], VW41_03965 [metI], VW41_16815 [metI], VW41_16550 [metI]) + metQ group (metQ, VW41_09840 [metQ], VW41_16805 [metQ], VW41_16560 [metQ]) (relation type not given).
- Urea is linked to the complex of VW41_10695 [urtE]/VW41_06210 [urtE] + VW41_10690 [urtD] + VW41_10685 [urtC] + VW41_10680 [urtB] + VW41_10675 [urtA] (relation type not given).
- Oligopeptide is linked to the complex of VW41_12415 [oppF] + oppD + VW41_12425 [oppC] + oppB + VW41_12435 [oppA]/VW41_07485 [oppA]/VW41_11990 [oppA] (relation type not given).
- Dipeptide/Heme/5-Aminolevulinate is linked to the complex of dppF + dppD + VW41_23190 [dppC] + VW41_23185 [dppB] + VW41_23180 [dppA]/VW41_09665 [dppA]/VW41_10645 [dppA] (relation type not given).
- alpha,alpha-Trehalose/Maltose is linked to VW41_00705 [malK] (relation type not given).
- Glutathione is linked to the complex of VW41_15075 [gsiA] + VW41_15060 [gsiD] + VW41_15065 [gsiC]/VW41_11550 [gsiC] + VW41_15070 [gsiB] (relation type not given).
- Phospholipid is linked to the complex of VW41_21195 [mlaF] + VW41_21190 [mlaE] + VW41_21180 [mlaC] + VW41_21185 [mlaD] + VW41_21175 [mlaB] (relation type not given).
- Vitamin B12 is linked to the complex of VW41_09040 [btuD] + VW41_09030 [btuC] + VW41_03775 [btuF] (relation type not given).
- Fe(III)hydroxamate is linked to the complex of VW41_03745 [fhuD]/VW41_04440 [fhuD]/VW41_07860 [fhuD] + VW41_03750 [fhuB]/VW41_04445 [fhuB]/VW41_07865 [fhuB] + VW41_03740 [fhuC] (relation type not given).
- Adenosine/Inosine/Uridine is linked to the complex of VW41_02680 [bmpA] + VW41_02665 [nupC] + VW41_02675 [nupA] + VW41_02670 [nupB] (relation type not given).
- Zinc cation is linked to the complex of znuC + znuB + znuA (relation type not given).
- Fe2+/Manganese is linked to the complex of VW41_01170 [sitB] + VW41_01160 [sitD] + VW41_01165 [sitC] + VW41_01175 [sitA] (relation type not given).
- Methyl beta-D-galactoside is linked to the complex of VW41_15155 [mglA] + mglC + VW41_15160 [mglB] (relation type not given).
- D-Xylose is linked to the complex of VW41_23340 [xylG] + VW41_23345 [xylH] + xylF (relation type not given).
- AI-2/D-Ribose/D-Xylose is linked to the complex of VW41_10955 [rbsA] group (VW41_10955 [rbsA], VW41_00990 [rbsA], VW41_23620 [rbsA], VW41_07560 [rbsA]) + rbsC group (rbsC, VW41_00985 [rbsC], VW41_07565 [rbsC], VW41_07570 [rbsC], VW41_10950 [rbsC]) + VW41_00980 [rbsB] group (VW41_00980 [rbsB], VW41_10965 [rbsB], VW41_23630 [rbsB], VW41_07555 [rbsB]) (relation type not given).
- D-Allose is linked to the complex of VW41_01015 [alsA] + VW41_01010 [alsC] + VW41_01025 [alsB] (relation type not given).
- AI-2 is linked to the complex of VW41_02430 [lsrA] + VW41_02440 [lsrD] + VW41_02435 [lsrC] + VW41_02445 [lsrB] (relation type not given).
- sn-Glycerol 3-phosphate is linked to the complex of ugpC/VW41_11635 [ugpC] + VW41_22250 [ugpE]/VW41_11645 [ugpE] + VW41_22255 [ugpA]/VW41_11650 [ugpA] + VW41_22260 [ugpB]/VW41_11630 [ugpB] (relation type not given).
- myo-Inositol is linked to the complex of VW41_20260 [iatA] + VW41_20255 [iatP] + VW41_20265 [ibpA] (relation type not given).

Genes
- VW41_16295: thiosulfate transporter subunit [K02048]
- VW41_00355: sulfate transporter subunit [K23163]
- VW41_16290: sulfate/thiosulfate transporter subunit [K02046]
- cysW (VW41_16285): sulfate/thiosulfate transporter permease subunit [K02047]
- VW41_16280: sulfate/thiosulfate transporter subunit [K02045; EC 7.3.2.3]
- VW41_16865: ABC transporter substrate-binding protein [K15495]
- VW41_16860: sulfate ABC transporter permease [K15496]
- tauA (VW41_20565): taurine ABC transporter substrate-binding protein [K15551]
- VW41_20555: taurine transporter subunit [K15552]
- tauB (VW41_20560): taurine transporter ATP-binding subunit [K10831; EC 7.6.2.7]
- VW41_07335: alkanesulfonate transporter substrate-binding subunit [K15553]
- ssuC (VW41_07325): alkanesulfonate transporter permease subunit [K15554]
- ssuB (VW41_07320): aliphatic sulfonates transport ATP-binding subunit [K15555; EC 7.6.2.14]
- VW41_14280: thiamine biosynthesis protein [K15598]
- VW41_14275: ABC transporter permease [K15599]
- VW41_14270: ABC transporter ATPase [K15600]
- modA (VW41_06145): molybdate transporter [K02020]
- VW41_00870: molybdenum ABC transporter substrate-binding protein [K02020]
- modB (VW41_06150): molybdate ABC transporter permease [K02018]
- modC (VW41_06155): molybdate transporter ATP-binding protein [K02017; EC 7.3.2.5]
- VW41_06130: molybdenum ABC transporter ATP-binding protein [K05776]
- VW41_08445: ABC transporter substrate-binding protein [K02012]
- VW41_07395: iron ABC transporter substrate-binding protein [K02012]
- VW41_08450: ABC transporter permease [K02011]
- VW41_07390: spermidine/putrescine ABC transporter permease [K02011]
- VW41_08455: ABC transporter ATP-binding protein [K02010; EC 7.2.2.7]
- VW41_07385: lipase [K02010; EC 7.2.2.7]
- tbpA (VW41_03390): thiamine ABC transporter substrate-binding protein [K02064]
- thiP (VW41_03385): thiamine ABC transporter permease [K02063]
- thiQ (VW41_03380): thiamine ABC transporter ATP-binding protein [K02062; EC 7.6.2.15]
- potD (VW41_08400): spermidine/putrescine ABC transporter substrate-binding protein [K11069]
- potC (VW41_08405): spermidine/putrescine ABC transporter permease [K11070]
- potB (VW41_08410): spermidine/putrescine ABC transporter permease [K11071]
- potA (VW41_08415): putrescine/spermidine ABC transporter ATPase [K11072; EC 7.6.2.11]
- VW41_06950: spermidine/putrescine ABC transporter substrate-binding protein [K11073]
- VW41_06965: spermidine/putrescine ABC transporter permease [K11074]
- VW41_06960: spermidine/putrescine ABC transporter permease [K11075]
- potG (VW41_06955): putrescine transporter ATP-binding subunit [K11076; EC 7.6.2.16]
- proX (VW41_18680): glycine/betaine ABC transporter substrate-binding protein [K02002]
- VW41_18675: glycine/betaine ABC transporter permease [K02001]
- VW41_12790: glycine/betaine ABC transporter substrate-binding protein [K05845]
- VW41_17005: quaternary ammonium transporter [K05845]
- VW41_10175: glycine/betaine ABC transporter substrate-binding protein [K05845]
- VW41_06410: osmoprotectant uptake system substrate-binding protein [K05845]
- VW41_12795: ABC transporter permease [K05846]
- VW41_12800: ABC transporter permease [K05846]
- VW41_17010: ABC transporter permease [K05846]
- VW41_17015: quaternary ammonium transporter [K05846]
- VW41_10170: choline ABC transporter permease [K05846]
- VW41_10180: glycine/betaine ABC transporter permease [K05846]
- VW41_06415: osmoprotectant uptake system permease [K05846]
- VW41_06425: osmoprotectant uptake system permease [K05846]
- VW41_12805: glycine/betaine ABC transporter ATP-binding protein [K05847; EC 7.6.2.9]
- VW41_17020: ABC transporter ATP-binding protein [K05847; EC 7.6.2.9]
- VW41_10160: glycine/betaine ABC transporter ATP-binding protein [K05847; EC 7.6.2.9]
- VW41_06420: ATP-binding protein [K05847; EC 7.6.2.9]
- malE (VW41_00700): sugar ABC transporter substrate-binding protein [K10108]
- malF (VW41_00695): maltose transporter membrane protein [K10109]
- malG (VW41_00690): maltose transporter permease [K10110]
- VW41_00705: maltose/maltodextrin transporter ATP-binding protein [K10111; EC 7.5.2.-]
- VW41_17265: sugar ABC transporter substrate-binding protein [K23545]
- VW41_17255: sugar ABC transporter permease [K23546]
- VW41_17260: heme ABC transporter ATP-binding protein [K23547]
- VW41_21180: ABC transporter substrate-binding protein [K07323]
- VW41_21185: phospholipid ABC transporter substrate-binding protein [K02067]
- VW41_21190: ABC transporter permease [K02066]
- VW41_21175: phospholipid ABC transporter substrate-binding protein [K07122]
- VW41_21195: ABC transporter ATP-binding protein [K02065]
- VW41_02680: sugar ABC transporter substrate-binding protein [K07335]
- VW41_02670: sugar ABC transporter permease [K23535]
- VW41_02665: sugar ABC transporter permease [K23536]
- VW41_02675: heme ABC transporter ATP-binding protein [K23537]
- VW41_00980: transcriptional regulator [K10439]
- VW41_10965: sugar ABC transporter substrate-binding protein [K10439]
- VW41_23630: D-ribose transporter subunit RbsB [K10439]
- VW41_07555: ABC transporter substrate-binding protein [K10439]
- VW41_00985: ribose ABC transporter permease [K10440]
- rbsC (VW41_23625): ribose ABC transporter permease [K10440]
- VW41_07565: membrane protein [K10440]
- VW41_07570: ABC transporter permease [K10440]
- VW41_10950: ABC transporter permease [K10440]
- VW41_10955: ABC transporter ATP-binding protein [K10441; EC 7.5.2.7]
- VW41_00990: D-ribose transporter ATP-binding protein [K10441; EC 7.5.2.7]
- VW41_23620: sugar ABC transporter ATP-binding protein [K10441; EC 7.5.2.7]
- VW41_07560: sugar ABC transporter ATPase [K10441; EC 7.5.2.7]
- VW41_23615: D-ribose pyranase [K06726; EC 5.4.99.62]
- VW41_15160: sugar ABC transporter substrate-binding protein [K10540]
- mglC (VW41_15150): beta-methylgalactoside transporter permease [K10541]
- VW41_15155: sugar ABC transporter ATP-binding protein [K10542; EC 7.5.2.11]
- xylF (VW41_23335): D-xylose transporter subunit XylF [K10543]
- VW41_23345: sugar ABC transporter permease [K10544]
- VW41_23340: xylose transporter [K10545; EC 7.5.2.10]
- VW41_01025: D-allose transporter subunit [K10549]
- VW41_01010: D-allose transporter subunit [K10550]
- VW41_01015: D-allose transporter ATP-binding protein [K10551; EC 7.5.2.8]
- VW41_20265: sugar ABC transporter substrate-binding protein [K17208]
- VW41_20255: sugar ABC transporter permease [K17209]
- VW41_20260: D-ribose transporter ATP-binding protein [K17210]
- VW41_22260: glycerol-3-phosphate ABC transporter substrate-binding protein [K05813]
- VW41_11630: ABC transporter substrate-binding protein [K05813]
- VW41_22255: glycerol-3-phosphate transporter permease [K05814]
- VW41_11650: sugar ABC transporter permease [K05814]
- VW41_22250: glycerol-3-phosphate transporter membrane protein [K05815]
- VW41_11645: ABC transporter permease [K05815]
- ugpC (VW41_22245): glycerol-3-phosphate transporter ATP-binding subunit [K05816; EC 7.6.2.10]
- VW41_11635: ABC transporter [K05816; EC 7.6.2.10]
- VW41_23510: phosphate ABC transporter substrate-binding protein [K02040]
- pstC (VW41_23505): phosphate transporter permease subunit PstC [K02037]
- pstA (VW41_23500): phosphate transporter permease subunit PtsA [K02038]
- VW41_23495: phosphate ABC transporter ATP-binding protein [K02036; EC 7.3.2.1]
- VW41_20355: phosphonate ABC transporter substrate-binding protein [K02044]
- VW41_20360: phosphonate ABC transporter permease [K02042]
- VW41_20365: phosphonate ABC transporter permease [K02042]
- VW41_20350: phosphonate ABC transporter ATP-binding protein [K02041; EC 7.3.2.2]
- VW41_09630: ABC transporter substrate-binding protein [K10013]
- VW41_15775: histidine ABC transporter substrate-binding protein HisJ [K10013]
- VW41_15760: amino acid ABC transporter permease [K10015]
- VW41_15765: amino acid ABC transporter permease [K10016]
- VW41_15755: amino acid transporter [K10017; EC 7.4.2.1]
- VW41_15770: histidine ABC transporter substrate-binding protein HisJ [K10014]
- glnH (VW41_15875): glutamine ABC transporter substrate-bindnig protein [K10036]
- glnP (VW41_15880): glutamine ABC transporter permease [K10037]
- glnQ (VW41_15885): glutamine ABC transporter ATP-binding protein [K10038; EC 7.4.2.1]
- VW41_06980: arginine ABC transporter substrate-binding protein [K09996]
- VW41_06995: arginine ABC transporter substrate-binding protein [K09997]
- artM (VW41_06985): arginine transporter permease subunit ArtM [K09998]
- VW41_06990: arginine transporter permease subunit ArtQ [K09999]
- VW41_07000: arginine ABC transporter ATP-binding protein [K10000; EC 7.4.2.1]
- VW41_05750: amino acid ABC transporter permease [K10002]
- VW41_05755: amino acid ABC transporter permease [K10003]
- artP (VW41_05745): arginine transporter ATP-binding subunit [K10004; EC 7.4.2.1]
- VW41_21490: amino acid ABC transporter substrate-binding protein [K09969]
- VW41_21495: amino acid ABC transporter permease [K09970]
- VW41_21500: amino acid ABC transporter permease [K09971]
- VW41_21505: ABC transporter ATP-binding protein [K09972; EC 7.4.2.1]
- VW41_13635: cystine transporter subunit [K02424]
- VW41_13625: amino acid ABC transporter permease [K10009]
- VW41_13620: amino acid ABC transporter ATP-binding protein [K10010; EC 7.4.2.1]
- VW41_22285: leucine ABC transporter substrate-binding protein [K01999]
- VW41_22295: leucine ABC transporter substrate-binding protein [K01999]
- VW41_22280: branched-chain amino acid transporter permease subunit LivH [K01997]
- livM (VW41_22275): leucine/isoleucine/valine transporter permease subunit [K01998]
- livG (VW41_22270): leucine/isoleucine/valine transporter ATP-binding subunit [K01995]
- livF (VW41_22265): leucine/isoleucine/valine transporter ATP-binding subunit [K01996]
- VW41_09840: methionine ABC transporter substrate-binding protein [K02073]
- metQ (VW41_11050): DL-methionine transporter substrate-binding subunit [K02073]
- metQ (VW41_03960): DL-methionine transporter substrate-binding subunit [K02073]
- VW41_16805: metal ABC transporter substrate-binding protein [K02073]
- VW41_16560: methionine ABC transporter ATPase [K02073]
- VW41_09845: methionine import system permease MetP [K02072]
- VW41_03965: DL-methionine transporter permease subunit [K02072]
- VW41_16815: metal ABC transporter permease [K02072]
- VW41_16550: methionine ABC transporter permease [K02072]
- VW41_09850: methionine ABC transporter ATP-binding protein [K02071]
- metN (VW41_03970): DL-methionine transporter ATP-binding subunit [K02071]
- VW41_16555: methionine ABC transporter ATP-binding protein [K02071]
- VW41_10675: branched-chain amino acid ABC transporter substrate-binding protein [K11959]
- VW41_10680: urea ABC transporter permease [K11960]
- VW41_10685: amino acid ABC transporter permease [K11961]
- VW41_10690: urea ABC transporter ATP-binding protein [K11962]
- VW41_10695: urea ABC transporter ATP-binding protein [K11963]
- VW41_06210: branched-chain amino acid ABC transporter ATP-binding protein [K11963]
- VW41_12435: peptide ABC transporter substrate-binding protein [K15580]
- VW41_07485: peptide ABC transporter substrate-binding protein [K15580]
- VW41_11990: peptide ABC transporter substrate-binding protein [K15580]
- oppB (VW41_12430): oligopeptide transporter permease [K15581]
- VW41_12425: peptide ABC transporter permease [K15582]
- oppD (VW41_12420): oligopeptide transporter ATP-binding component [K15583]
- VW41_12415: peptide ABC transporter ATP-binding protein [K10823]
- VW41_23180: peptide ABC transporter substrate-binding protein [K12368]
- VW41_09665: peptide ABC transporter substrate-binding protein [K12368]
- VW41_10645: peptide ABC transporter substrate-binding protein [K12368]
- VW41_23185: peptide transporter [K12369]
- VW41_23190: peptide transporter [K12370]
- dppD (VW41_23195): peptide ABC transporter ATP-binding protein [K12371]
- dppF (VW41_23200): peptide ABC transporter ATP-binding protein [K12372]
- VW41_12050: peptide ABC transporter substrate-binding protein [K19226]
- VW41_12055: peptide ABC transporter permease [K19227]
- VW41_12060: peptide ABC transporter permease [K19228]
- VW41_12065: peptide ABC transporter ATP-binding protein [K19229]
- VW41_12070: peptide ABC transporter ATP-binding protein [K19230]
- VW41_15070: glutathione ABC transporter substrate-binding protein [K13889]
- VW41_15065: glutathione ABC transporter permease [K13890]
- VW41_11550: ABC transporter permease [K13890]
- VW41_15060: glutathione ABC transporter permease [K13891]
- VW41_15075: glutathione ABC transporter ATP-binding protein [K13892]
- VW41_15335: antibiotic ABC transporter substrate-binding protein [K13893]
- VW41_15340: microcin ABC transporter permease [K13894]
- VW41_15345: microcin ABC transporter permease [K13895]
- VW41_15350: microcin ABC transporter ATP-binding protein [K13896]
- VW41_03745: iron-hydroxamate transporter substrate-binding subunit [K23227]
- VW41_04440: ABC transporter substrate-binding protein [K23227]
- VW41_07860: iron-hydroxamate transporter substrate-binding subunit [K23227]
- VW41_03750: iron ABC transporter [K23228]
- VW41_04445: fecCD transport family protein [K23228]
- VW41_07865: iron ABC transporter [K23228]
- VW41_03740: iron-hydroxamate transporter ATP-binding subunit [K10829; EC 7.2.2.16]
- VW41_03775: vitamin B12-transporter protein BtuF [K06858]
- VW41_09030: Vitamin B12 import system permease BtuC [K06073]
- VW41_09040: vitamin B12-transporter ATPase [K06074; EC 7.6.2.8]
- znuA (VW41_13300): zinc ABC transporter substrate-binding protein [K09815]
- znuB (VW41_13310): high-affinity zinc transporter membrane component [K09816]
- znuC (VW41_13305): zinc ABC transporter ATPase [K09817; EC 7.2.2.20]
- VW41_01175: iron ABC transporter substrate-binding protein [K11604]
- VW41_01165: membrane protein [K11605]
- VW41_01160: membrane protein [K11606]
- VW41_01170: manganese/iron transporter ATP-binding protein [K11607]
- VW41_02445: autoinducer 2-binding protein lsrB [K10555]
- VW41_02435: ABC transporter permease [K10556]
- VW41_02440: autoinducer 2 import system permease LsrD [K10557]
- VW41_02430: ABC transporter ATP-binding protein [K10558]
- VW41_14650: hypothetical protein [K09690]
- VW41_14645: teichoic acid ABC transporter ATP-binding protein [K09691; EC 7.5.2.14]
- VW41_08375: outer membrane-specific lipoprotein transporter subunit LolC [K09808]
- VW41_08385: outer membrane-specific lipoprotein transporter subunit LolE [K09808]
- lolD (VW41_08380): lipoprotein ABC transporter ATP-binding protein [K09810; EC 7.6.2.-]
- VW41_06750: cytochrome C biogenesis protein CcmD [K02196]
- VW41_06745: heme ABC transporter permease [K02195]
- VW41_06740: heme ABC transporter permease [K02194]
- VW41_06735: cytochrome C biogenesis protein CcmA [K02193; EC 7.6.2.5]
- VW41_20815: lipopolysaccharide ABC transporter permease [K07091]
- VW41_20810: lipopolysaccharide ABC transporter permease [K11720]
- VW41_21225: sugar ABC transporter ATP-binding protein [K06861; EC 7.5.2.5]
- ftsX (VW41_22320): cell division protein FtsX [K09811]
- VW41_22325: cell division protein FtsE [K09812]
- VW41_14115: hypothetical protein [K14698; EC 7.-.-.-]
- VW41_14110: ABC transporter [K14699; EC 7.-.-.-]
- VW41_07220: lipid transporter ATP-binding/permease [K11085; EC 7.5.2.6]
- VW41_04945: multidrug ABC transporter ATP-binding protein [K18889]
- VW41_04950: multidrug ABC transporter ATP-binding protein [K18890]
- VW41_05310: colicin V synthesis protein [K13409]
- VW41_18430: ATP-binding protein [K12541]
- VW41_11860: ATP-binding protein [K12541]
- VW41_07110: amino acid ABC transporter permease [K16012]
- VW41_07115: amino acid ABC transporter permease [K16013]
- VW41_11425: macrolide transporter [K05685; EC 7.6.2.-]
- VW41_07080: macrolide transporter [K05685; EC 7.6.2.-]
- VW41_15410: multidrug transporter membrane component/ATP-binding component [K06159]
- VW41_04450: cyclic peptide transporter [K06160]
